bin22.fa_assembly.RAST.mdl (vicru93/Community-scale-metabolic-modelling-in-AD): Alanine, aspartate and glutamate metabolism
Organism: an organism or community that the file does not name
9 reactions and 19 genes.
The model file names no subsystems; reactions are grouped by the subsystem or pathway that their identifiers have in BiGG, VMH, KEGG or MetaCyc, so a group may be only a fragment of its pathway.

- H2O + 2 ATP + CO2 + NH3 => 2 ADP + Phosphate + 3 H+ + Carbamoylphosphate in the cytosol. Carbon-dioxide:ammonia ligase (ADP-forming,carbamate-phosphorylating) (EC 6.3.4.16), encoded by bin22.fa_assembly.RAST.CDS.2035_mRNA and bin22.fa_assembly.RAST.CDS.2108 and bin22.fa_assembly.RAST.CDS.2108_mRNA and bin22.fa_assembly.RAST.CDS.2035.
- ATP + L-Aspartate + Citrulline => PPi + AMP + 2 H+ + L-Argininosuccinate in the cytosol. L-Citrulline:L-aspartate ligase (AMP-forming) (EC 6.3.4.5), encoded by bin22.fa_assembly.RAST.CDS.1253 and bin22.fa_assembly.RAST.CDS.1253_mRNA.
- L-Argininosuccinate => L-Arginine + Fumarate in the cytosol. 2-(Nomega-L-arginino)succinate arginine-lyase (fumarate-forming) (EC 4.3.2.1), no gene assigned.
- L-Glutamine + D-fructose-6-phosphate <=> L-Glutamate + D-Glucosamine phosphate in the cytosol. L-glutamine:D-fructose-6-phosphate isomerase (deaminating) (EC 2.6.1.16), encoded by bin22.fa_assembly.RAST.CDS.1219_mRNA and bin22.fa_assembly.RAST.CDS.1219.
- H2O + NAD + L-Glutamate <=> NADH + NH3 + 2-Oxoglutarate + H+ in the cytosol. L-Glutamate:NAD+ oxidoreductase (deaminating) (EC 1.4.1.4, 1.4.1.3, 1.4.1.2), encoded by bin22.fa_assembly.RAST.CDS.1175 and bin22.fa_assembly.RAST.CDS.837.
- H2O + NADP + L-Glutamate <=> NADPH + NH3 + 2-Oxoglutarate + H+ in the cytosol. L-Glutamate:NADP+ oxidoreductase (deaminating) (EC 1.4.1.4, 1.4.1.3), encoded by bin22.fa_assembly.RAST.CDS.1175 and bin22.fa_assembly.RAST.CDS.837.
- 2-Oxoglutarate + L-Aspartate <=> L-Glutamate + Oxaloacetate in the cytosol. L-Aspartate:2-oxoglutarate aminotransferase (EC 2.6.1.1), encoded by bin22.fa_assembly.RAST.CDS.1127 and bin22.fa_assembly.RAST.CDS.1388_mRNA and bin22.fa_assembly.RAST.CDS.1127_mRNA and bin22.fa_assembly.RAST.CDS.1388.
- ATP + NH3 + L-Glutamate => ADP + Phosphate + L-Glutamine + H+ in the cytosol. L-Glutamate:ammonia ligase (ADP-forming) (EC 6.3.1.2), encoded by bin22.fa_assembly.RAST.CDS.2344 and bin22.fa_assembly.RAST.CDS.2344_mRNA and bin22.fa_assembly.RAST.CDS.900_mRNA and bin22.fa_assembly.RAST.CDS.900.
- H2O + L-Glutamine => NH3 + L-Glutamate in the cytosol. L-Glutamine amidohydrolase (EC 6.3.5.4, 3.5.1.2, 3.5.1.38, 6.3.5.5), encoded by bin22.fa_assembly.RAST.CDS.2197.